A KEGG organism pathway
Organism: Candidatus Palibaumannia cicadellinicola BGSS (Prokaryotes > Bacteria > other Gammaproteobacteria > Palibaumannia)
Derived from the reference map by orthology, which does not show that the pathway is active here.
Only part of this genome's gene assignments is listed here.

[Genes]
IM45_1127: Protein export cytoplasm protein SecA ATPase RNA helicase [K03070; EC 7.4.2.8]
IM45_1312: preprotein translocase subunit SecD [K03072]
IM45_1093: preprotein translocase subunit SecE [K03073]
IM45_1314: preprotein translocase subunit SecF [K03074]
IM45_1389: preprotein translocase subunit SecG [K03075]
IM45_789: preprotein translocase subunit SecY [K03076]
IM45_467: Signal recognition particle, subunit Ffh SRP54 [K03106; EC 3.6.5.4]
IM45_137: fused signal recognition particle receptor [K03110]
IM45_1310: preprotein translocase subunit YajC [K03210]
IM45_319: YidC/Oxa1 family membrane protein insertase [K03217]

Name of this pathway: Bacterial secretion system - Candidatus Palibaumannia cicadellinicola BGSS
KEGG pathway bcib03070
Class: Environmental Information Processing > Membrane transport
